formate to nitrite electron transfer in an organism or community that the file does not name
Subsystem of B_thetaiotaomicron_VPI5482 (cumbof/muODE), a genome-scale metabolic model of an organism or community that the file does not name. It holds 3 reactions and 1 gene.

1. ammonia:ferricytochrome-c oxidoreductase (rxn03978_c0), EC 1.7.2.2
   8 H+ + 6 Cytochrome c2+ + Nitrite → 2 H2O + NH3 + 6 Cytochrome c3+  (cytosol)
   Genes: NC_004663_1_1454

2. Nitrite Reductase (rxn13734_c0), EC 1.7.2.2
   2 H+ [cytosol] + Nitrite [cytosol] + 3 methymenaquinol 7 [extracellular space] → 2 H2O [cytosol] + NH3 [cytosol] + 3 methylmenaquinone 7 [extracellular space]
   Genes: NC_004663_1_1454

3. Nitrite Reductase (rxn13735_c0), EC 1.7.2.2
   2 H+ [cytosol] + Nitrite [cytosol] + 3 mql7 [extracellular space] → 2 H2O [cytosol] + NH3 [cytosol] + 3 Menaquinone 7 [extracellular space]
   Genes: NC_004663_1_1454